Pyruvate metabolism II: acetyl-CoA, acetogenesis from pyruvate in Agrobacterium fabrum str. C58
Subsystem of Agrobacterium_tumefaciens_str._C58_SEED_model (yw595/SEED), a genome-scale metabolic model of Agrobacterium fabrum str. C58. It holds 4 reactions and 13 genes.

1. acetyl-CoA:enzyme N6-(dihydrolipoyl)lysine S-acetyltransferase, EC 2.3.1.12
   Acetyl-CoA + Dihydrolipoamide ⇌ CoA + S-Acetyldihydrolipoamide  (cytosol)
   Genes: peg.1839

2. 2-(alpha-Hydroxyethyl)thiamine diphosphate:lipoamide, EC 1.2.4.1
   Lipoamide + 2-Hydroxyethyl-ThPP ⇌ TPP + S-Acetyldihydrolipoamide  (cytosol)
   Genes: peg.1836 and peg.1837

3. pyruvate:thiamin diphosphate acetaldehydetransferase, EC 1.2.4.1
   Pyruvate + TPP + H+ → CO2 + 2-Hydroxyethyl-ThPP  (cytosol)
   Genes: (peg.1836 and peg.1837) or (peg.391 and peg.404)

4. Acetaldehyde:NAD+ oxidoreductase, EC 1.2.1.5
   H2O + NAD + Acetaldehyde → NADH + Acetate + 2 H+  (cytosol)
   Genes: (peg.3304) or (peg.3313) or (peg.3682) or (peg.3815) or (peg.4611) or (peg.4710) or (peg.506) or (peg.80)